Organism: Prevotella denticola F0289
Category: Metabolite Pathway / Metabolic
Propagated by homology from SMP0000853

Summary:
The biosynthesis of glutathione starts with the introduction of L-glutamic acid through either a glutamate:sodium symporter, glutamate / aspartate : H+ symporter GltP or a glutamate / aspartate ABC transporter. Once in the cytoplasm, L-glutamice acid reacts with L-cysteine through an ATP glutamate-cysteine ligase resulting in gamma-glutamylcysteine. This compound reacts which Glycine through an ATP driven glutathione synthetase thus catabolizing Glutathione. This compound is metabolized through a spontaneous reaction with an oxidized glutaredoxin resulting in a reduced glutaredoxin and an oxidized glutathione. This compound is reduced by a NADPH glutathione reductase resulting in a glutathione. Glutathione can then be degraded into various different glutathione containing compounds by reacting with a napthalene or Bromobenzene-2,3-oxide through a glutathione S-transferase.

Pathway: Glutathione Metabolism (SMP0447647)